Cardiolipin Biosynthesis CL(18:4(6Z,9Z,12Z,15Z)/20:4(5Z,8Z,11Z,14Z)/20:4(5Z,8Z,11Z,14Z)/22:5(7Z,10Z,13Z,16Z,19Z)) (SMP0250089)

Organism: Homo sapiens
Category: Metabolite Pathway / Metabolic

Summary:
Cardiolipin (CL) is an important component of the inner mitochondrial membrane where it constitutes about 20% of the total lipid composition. It is essential for the optimal function of numerous enzymes that are involved in mitochondrial energy metabolism (Wikipedia). Cardiolipin biosynthesis occurs mainly in the mitochondria, but there also exists an alternative synthesis route for CDP-diacylglycerol that takes place in the endoplasmic reticulum. This second route may supplement this pathway. All membrane-localized enzymes are coloured dark green in the image. First, dihydroxyacetone phosphate (or glycerone phosphate) from glycolysis is used by the cytosolic enzyme glycerol-3-phosphate dehydrogenase [NAD(+)] to synthesize sn-glycerol 3-phosphate. Second, the mitochondrial outer membrane enzyme glycerol-3-phosphate acyltransferase esterifies an acyl-group to the sn-1 position of sn-glycerol 3-phosphate to form 1-acyl-sn-glycerol 3-phosphate (lysophosphatidic acid or LPA). Third, the enzyme 1-acyl-sn-glycerol-3-phosphate acyltransferase converts LPA into phosphatidic acid (PA or 1,2-diacyl-sn-glycerol 3-phosphate) by esterifying an acyl-group to the sn-2 position of the glycerol backbone. PA is then transferred to the inner mitochondrial membrane to continue cardiolipin synthesis. Fourth, magnesium-dependent phosphatidate cytidylyltransferase catalyzes the conversion of PA into CDP-diacylglycerol. Fifth, CDP-diacylglycerol--glycerol-3-phosphate 3-phosphatidyltransferase synthesizes phosphatidylglycerophosphate (PGP). Sixth, phosphatidylglycerophosphatase and protein-tyrosine phosphatase dephosphorylates PGP to form phosphatidylglycerol (PG). Last, cardiolipin synthase catalyzes the synthesis of cardiolipin by transferring a phosphatidyl group from a second CDP-diacylglycerol to PG. It requires a divalent metal cation cofactor.

Proteins:
Glycerol-3-phosphate dehydrogenase [NAD(+)], cytoplasmic (GPD1, P21695); 1-Acyl-sn-glycerol-3-phosphate acyltransferase epsilon (AGPAT5, Q9NUQ2); Phosphatidate cytidylyltransferase 2 (CDS2, O95674); CDP-diacylglycerol--glycerol-3-phosphate 3-phosphatidyltransferase, mitochondrial (PGS1, Q32NB8); Phosphatidylglycerophosphatase and protein-tyrosine phosphatase 1 (PTPMT1, Q8WUK0); Cardiolipin synthase (CRLS1, Q9UJA2); Glycerol-3-phosphate acyltransferase

Genes in the diagram:
GPAM

Metabolites:
Arachidonyl-CoA; CDP-DG(20:4(5Z,8Z,11Z,14Z)/22:5(7Z,10Z,13Z,16Z,19Z)); Coenzyme A; Cytidine monophosphate; Cytidine triphosphate; Dihydroxyacetone phosphate; Glycerol 3-phosphate; Hydrogen Ion; LysoPA(18:4(6Z,9Z,12Z,15Z)/0:0); NAD; NADH; PA(18:4(6Z,9Z,12Z,15Z)/20:4(5Z,8Z,11Z,14Z)); PG(16:0/16:0); Phosphate; Pyrophosphate; Stearidonoyl-CoA; Water

Reactions among these elements:
1. Dihydroxyacetone phosphate + NADH => Glycerol 3-phosphate + NAD; catalyst: Glycerol-3-phosphate dehydrogenase [NAD(+)], cytoplasmic (GPD1)
2. Stearidonoyl-CoA + Glycerol 3-phosphate => Coenzyme A + LysoPA(18:4(6Z,9Z,12Z,15Z)/0:0); catalyst: Glycerol-3-phosphate acyltransferase (GPAM)
3. LysoPA(18:4(6Z,9Z,12Z,15Z)/0:0) + Arachidonyl-CoA => Coenzyme A + PA(18:4(6Z,9Z,12Z,15Z)/20:4(5Z,8Z,11Z,14Z)); catalyst: 1-Acyl-sn-glycerol-3-phosphate acyltransferase epsilon

References:
PMID 16678169, PMID 21173190, PMID 22409430, PMID 16460752, PMID 24549054, PMID 7772607, PMID 14702039, PMID 17974005